One subsystem of AGORA2 Yersinia enterocolitica IP 10393, a genome-scale metabolic model of Yersinia enterocolitica IP 10393, version 2.01: 3 reactions and 3 genes.

reaction | equation | compartment | EC | gene rule | PMID
4-oxalocrotonate tautomerase | 2-Hydroxymuconate ⇌ 4-Oxalocrotonate | cytosol | 5.3.2.6 | D322_RS13240 | -
Benzoyl-CoA:taxan-2alpha-ol O-benzoyltransferase | 10-Deacetyl-2-debenzoylbaccatin III + Benzoyl-CoA ⇌ 10-Deacetylbaccatin III + CoA | cytosol | - | D322_RS03310 | -
4-Carboxy-2-hydroxymuconate semialdehyde Hydrolase | 4-Carboxy-2-hydroxymuconate semialdehyde + H2O ⇌ 4-Carboxy-2-oxo-4-pentenoate + Formate + H+ | cytosol | - | D322_RS08350 | -

Genes: D322_RS13240, D322_RS03310, D322_RS08350

Subsystem: Benzoate degradation